One subsystem of LPL_RA11 (Devlin-Moyer/macaw), a genome-scale metabolic model of Lactiplantibacillus plantarum WCFS1: 3 reactions and 1 gene.

- dimethylallyl diphosphate + isopentenyl diphosphate <-> geranyl diphosphate + diphosphate in the system. dimethylallyltranstransferase;geranyl diphosphate synthase;geranylpyrophosphate synthase;geranyl pyrophosphate synthase;dimethylallyltransferase (EC 2.5.1.1), encoded by lp_1602.
- isopentenyl diphosphate + geranyl diphosphate -> (2E,6E)-farnesyl diphosphate + diphosphate in the system. omega,E,E-farnesyl diphosphate synthase;farnesyl pyrophosphate synthase (EC 2.5.1.10), encoded by lp_1602.
- isopentenyl diphosphate + (2E,6E)-farnesyl diphosphate -> geranylgeranyl diphosphate + diphosphate in the system. geranylgeranyl diohosphate synthase;geranylgeranyl diphosphate synthase;farnesyltranstransferase;geranylgeranyl pyrophosphate synthase;omega,E,E,E-geranyl-geranyl diphosphate synthase;fusicoccadiene synthase (EC 2.5.1.29), encoded by lp_1602.

Subsystem: stellatic acid biosynthesis